De Novo Triacylglycerol Biosynthesis TG(20:1(11Z)/20:2(11Z,14Z)/20:3(5Z,8Z,11Z)) (SMP0091626, PW092647)

Organism: Rattus norvegicus
Category: Metabolic

Summary:
A triglyceride (TG, triacylglycerol, TAG, or triacylglyceride) is an ester derived from glycerol and three fatty acids. Triglycerides are the main constituents of body fat in humans and other animals, as well as vegetable fat. They are also present in the blood to enable the bidirectional transference of adipose fat and blood glucose from the liver, and are a major component of human skin oils (Wikipedia). De novo biosynthesis of triglycerides is also known as the phosphatidic acid pathway, and it is mainly associated with the liver and adipose tissue. All membrane-localized enzymes are coloured dark green in the image. First, dihydroxyacetone phosphate (or glycerone phosphate) from glycolysis is used by the cytosolic enzyme glycerol-3-phosphate dehydrogenase [NAD(+)] to synthesize sn-glycerol 3-phosphate. Second, the mitochondrial outer membrane enzyme glycerol-3-phosphate acyltransferase esterifies an acyl-group to the sn-1 position of sn-glycerol 3-phosphate to form 1-acyl-sn-glycerol 3-phosphate (lysophosphatidic acid or LPA). The next three steps are localized to the endoplasmic reticulum membrane. The enzyme 1-acyl-sn-glycerol-3-phosphate acyltransferase converts LPA into phosphatidic acid (1,2-diacyl-sn-glycerol 3-phosphate) by esterifying an acyl-group to the sn-2 position of the glycerol backbone. Next, magnesium-dependent phosphatidate phosphatase catalyzes the conversion of phosphatidic acid into diacylglycerol. Last, the enzyme diacylglycerol O-acyltransferase synthesizes triacylglycerol from diacylglycerol and a fatty acyl-CoA.

Reactions and transport:
1. NADH + Dihydroxyacetone phosphate + Hydrogen Ion => NAD + Glycerol 3-phosphate; catalysed by Glycerol-3-phosphate dehydrogenase [NAD(+)], cytoplasmic (Gpd1l)
2. Gondoyl-CoA + Glycerol 3-phosphate => Coenzyme A + LPA(20:1(11Z)/0:0); catalysed by Glycerol-3-phosphate acyltransferase 2, mitochondrial (Gpat2)
3. Transport: LPA(20:1(11Z)/0:0) [Mitochondrial Outer Membrane] => LPA(20:1(11Z)/0:0) [Endoplasmic Reticulum Membrane]
4. LPA(20:1(11Z)/0:0) + Eicosadienoyl-CoA => Coenzyme A + PA(20:1(11Z)/20:2(11Z,14Z)); catalysed by 1-acylglycerol-3-phosphate O-acyltransferase 1
5. Water + PA(20:1(11Z)/20:2(11Z,14Z)) => DG(20:1(11Z)/20:2(11Z,14Z)/0:0) + Phosphate; catalysed by Lipin 2
6. DG(20:1(11Z)/20:2(11Z,14Z)/0:0) + Meadoyl-CoA => Coenzyme A + TG(20:1(11Z)/20:2(11Z,14Z)/20:3(5Z,8Z,11Z)); catalysed by Diacylglycerol O-acyltransferase (Dgat1)

Linked pathways:
Glycolysis via Dihydroxyacetone phosphate

Proteins:
Glycerol-3-phosphate dehydrogenase [NAD(+)] (Gpd1l, D3ZAP9); Glycerol-3-phosphate acyltransferase 2, mitochondrial (Gpat2, D3ZI76); 1-acylglycerol-3-phosphate O-acyltransferase 1; Lipin 2; Diacylglycerol O-acyltransferase 1 (Dgat1, Q9ERM3)

Metabolites:
Coenzyme A; DG(20:1(11Z)/20:2(11Z,14Z)/0:0); Dihydroxyacetone phosphate; Eicosadienoyl-CoA; Glycerol 3-phosphate; Gondoyl-CoA; Hydrogen Ion; LPA(20:1(11Z)/0:0); Meadoyl-CoA; NAD; NADH; PA(20:1(11Z)/20:2(11Z,14Z)); Phosphate; TG(20:1(11Z)/20:2(11Z,14Z)/20:3(5Z,8Z,11Z)); Water